One subsystem of F3R11 (sirno/niche_expansion_data), a genome-scale metabolic model of an organism or community that the file does not name: 5 reactions and 3 genes.
The model file names no subsystems; reactions are grouped by the subsystem or pathway that their identifiers have in BiGG, VMH, KEGG or MetaCyc, so a group may be only a fragment of its pathway.

1. Acyl Carrier Protein Synthase, EC 3.6.1.-
   CoA + H2O -> 2 H+ + Pantetheine 4'-phosphate + Adenosine 3',5'-bisphosphate  (cytosol)
   Genes: SEED_fig_6666666_289137_peg_779

2. Hydroxymethylpyrimidine kinase (CTP)
   4-Amino-5-hydroxymethyl-2-methylpyrimidine + CTP -> 4-Amino-2-methyl-5-phosphomethylpyrimidine + CDP + H+  (cytosol)
   Genes: SEED_fig_6666666_289137_peg_2144

3. Hydroxymethylpyrimidine kinase (UTP)
   4-Amino-5-hydroxymethyl-2-methylpyrimidine + UTP -> 4-Amino-2-methyl-5-phosphomethylpyrimidine + H+ + UDP  (cytosol)
   Genes: SEED_fig_6666666_289137_peg_2144

4. Hydroxymethylpyrimidine kinase (GTP)
   4-Amino-5-hydroxymethyl-2-methylpyrimidine + GTP -> 4-Amino-2-methyl-5-phosphomethylpyrimidine + GDP + H+  (cytosol)
   Genes: SEED_fig_6666666_289137_peg_2144

5. Phosphopantothenate-cysteine ligase, EC 6.3.2.5
   D-4'-Phosphopantothenate + CTP + L-Cysteine -> N-((R)-4-Phosphopantothenoyl)-L-cysteine + CDP + H+ + Phosphate  (cytosol)
   Genes: SEED_fig_6666666_289137_peg_1825

Genes: SEED_fig_6666666_289137_peg_779, SEED_fig_6666666_289137_peg_2144, SEED_fig_6666666_289137_peg_1825

Subsystem: Vitamins and Cofactor Biosynthesis